Valine, leucine and isoleucine degradation in Zymomonas mobilis subsp. mobilis ZM4 = ATCC 31821
Subsystem of Zymomonas mobilis subsp. mobilis ZM4 (ModelSEED/ProjectNotebooks), a genome-scale metabolic model of Zymomonas mobilis subsp. mobilis ZM4 = ATCC 31821. It holds 3 reactions and 1 gene.
The model file names no subsystems; reactions are grouped by the subsystem or pathway that their identifiers have in BiGG, VMH, KEGG or MetaCyc, so a group may be only a fragment of its pathway.

1. L-Valine:2-oxoglutarate aminotransferase, EC 2.6.1.42, 2.6.1.6
   2-Oxoglutarate + L-Valine <=> L-Glutamate + 3-Methyl-2-oxobutanoate  (cytosol)
   Genes: peg_1715

2. L-Leucine:2-oxoglutarate aminotransferase, EC 2.6.1.42, 2.6.1.6, 2.6.1.67
   L-Leucine + 2-Oxoglutarate <=> 4MOP + L-Glutamate  (cytosol)
   Genes: peg_1715

3. L-Isoleucine:2-oxoglutarate aminotransferase, EC 2.6.1.42
   2-Oxoglutarate + L-Isoleucine <=> L-Glutamate + 3MOP  (cytosol)
   Genes: peg_1715